Path2Models BMID000000141925: Carbon fixation in photosynthetic organisms
Organism: Caulobacter segnis (strain ATCC 21756 / DSM 7131 / JCM 7823 / NBRC 15250 / LMG 17158 / TK0059)
19 reactions and 31 genes.
The model assigns no subsystems; reactions are grouped by the KEGG pathway of their KEGG reaction, so a group may be only a fragment of its pathway. Arrows are two-way because the pipeline did not curate directions.

- D-fructofuranose 1,6-bisphosphate(4-) ⇌ D-glyceraldehyde 3-phosphate + glycerone phosphate in the intracellular. D-fructose-1,6-bisphosphate D-glyceraldehyde-3-phosphate-lyase (glycerone-phosphate-forming) (EC 4.1.2.13), encoded by Cseg_0668 or MetaCyc_GHVG_678_MONOMER.
- H(+) + NADH(2-) + 3-phosphonato-D-glyceroyl phosphate(4-) ⇌ D-glyceraldehyde 3-phosphate + NAD(+) + phosphate in the intracellular. D-glyceraldehyde-3-phosphate:NAD+ oxidoreductase (phosphorylating) (EC 1.2.1.12, 1.2.1.13, 1.2.1.59), encoded by Cseg_0670 or Cseg_2582 or MetaCyc_GHVG_680_MONOMER or MetaCyc_GHVG_2618_MONOMER.
- glycerone phosphate ⇌ D-glyceraldehyde 3-phosphate in the intracellular. D-glyceraldehyde-3-phosphate aldose-ketose-isomerase (EC 5.3.1.1), encoded by Cseg_2181 or MetaCyc_GHVG_2213_MONOMER.
- sedoheptulose 7-phosphate(2-) + D-glyceraldehyde 3-phosphate ⇌ D-xylulose 5-phosphate(2-) + D-ribose 5-phosphate in the intracellular. Sedoheptulose-7-phosphate:D-glyceraldehyde-3-phosphate glycolaldehyde transferase (EC 2.2.1.1), encoded by Cseg_4106 or MetaCyc_GHVG_4164_MONOMER.
- D-ribulose 5-phosphate(2-) ⇌ D-ribose 5-phosphate in the intracellular. D-ribose-5-phosphate aldose-ketose-isomerase (EC 5.3.1.20, 5.3.1.6), encoded by Cseg_2952 or MetaCyc_GHVG_2995_MONOMER.
- D-xylulose 5-phosphate(2-) ⇌ D-ribulose 5-phosphate(2-) in the intracellular. D-Ribulose-5-phosphate 3-epimerase (EC 5.1.3.1), encoded by Cseg_0099 or MetaCyc_GHVG_100_MONOMER.
- D-xylulose 5-phosphate(2-) + D-erythrose 4-phosphate(2-) ⇌ D-glyceraldehyde 3-phosphate + beta-D-fructofuranose 6-phosphate(2-) in the intracellular. D-Fructose 6-phosphate:D-glyceraldehyde-3-phosphate glycolaldehyde transferase (EC 2.2.1.1), encoded by Cseg_4106 or MetaCyc_GHVG_4164_MONOMER.
- H(+) + 3-phosphonato-D-glyceroyl phosphate(4-) + NADPH ⇌ NADP(+) + D-glyceraldehyde 3-phosphate + phosphate in the intracellular. D-glyceraldehyde-3-phosphate:NADP+ oxidoreductase (phosphorylating) (EC 1.2.1.13, 1.2.1.59), encoded by Cseg_0670 or Cseg_2582.
- CO(2) + pyruvate + NADPH ⇌ NADP(+) + (S)-malate in the intracellular. (S)-Malate:NADP+ oxidoreductase(oxaloacetate-decarboxylating) (EC 1.1.1.38, 1.1.1.39, 1.1.1.40, 4.1.1.3), encoded by Cseg_0131 or Cseg_1074 or MetaCyc_GHVG_4206_MONOMER or MetaCyc_GHVG_132_MONOMER or MetaCyc_GHVG_1094_MONOMER.
- H(+) + NADH(2-) + oxaloacetate ⇌ NAD(+) + (S)-malate in the intracellular. (S)-malate:NAD+ oxidoreductase (EC 1.1.1.299, 1.1.1.37, 1.1.1.38), encoded by Cseg_4147.
- NAD(+) + (S)-malate ⇌ NADH(2-) + CO(2) + pyruvate in the intracellular. (S)-malate:NAD+ oxidoreductase (decarboxylating) (EC 1.1.1.38, 1.1.1.39, 1.1.1.40, 4.1.1.3), encoded by Cseg_0131 or Cseg_1074 or MetaCyc_GHVG_4206_MONOMER.
- CO(2) + ADP + phosphoenolpyruvate ⇌ ATP + oxaloacetate in the intracellular. ATP:oxaloacetate carboxy-lyase (transphosphorylating;phosphoenolpyruvate-forming) (EC 4.1.1.49), no gene assigned.
- oxaloacetate + L-glutamate ⇌ 2-oxoglutarate + L-aspartate(1-) in the intracellular. L-Aspartate:2-oxoglutarate aminotransferase (EC 2.6.1.1), encoded by Cseg_1459 or MetaCyc_GHVG_1481_MONOMER.
- pyruvate + L-glutamate ⇌ 2-oxoglutarate + L-alanine zwitterion in the intracellular. L-Alanine:2-oxoglutarate aminotransferase (EC 2.6.1.2), encoded by Cseg_4059 or Cseg_1459.
- H(+) + oxaloacetate + NADPH ⇌ NADP(+) + (S)-malate in the intracellular. (S)-malate:NADP+ oxidoreductase (EC 1.1.1.299, 1.1.1.82), encoded by Cseg_4147 or MetaCyc_GHVG_4206_MONOMER.
- pyruvate + ATP + phosphate ⇌ H(+) + diphosphate(3-) + AMP + phosphoenolpyruvate in the intracellular. ATP:pyruvate,phosphate phosphotransferase (EC 2.7.9.1), encoded by Cseg_1949 or MetaCyc_GHVG_1979_MONOMER.
- H2O + D-fructofuranose 1,6-bisphosphate(4-) ⇌ beta-D-fructofuranose 6-phosphate(2-) + phosphate in the intracellular. D-Fructose-1,6-bisphosphate 1-phosphohydrolase (EC 3.1.3.11), encoded by Cseg_1684 or Cseg_1685 or MetaCyc_GHVG_1710_MONOMER or MetaCyc_GHVG_1711_MONOMER.
- D-erythrose 4-phosphate(2-) + glycerone phosphate ⇌ sedoheptulose 1,7-bisphosphate(4-) in the intracellular. Sedoheptulose 1,7-bisphosphate D-glyceraldehyde-3-phosphate-lyase (EC 4.1.2.-, 4.1.2.13), encoded by Cseg_0668.
- 3-phosphonato-D-glyceroyl phosphate(4-) + ADP ⇌ 3-phospho-D-glycerate + ATP in the intracellular. ATP:3-phospho-D-glycerate 1-phosphotransferase (EC 2.7.2.3), encoded by Cseg_0669 or MetaCyc_GHVG_679_MONOMER.